NT5046 (franciscozorrilla/melanie_screen_GEMs): Pyruvate metabolism
Organism: an organism or community that the file does not name
13 reactions and 16 genes.
The model file names no subsystems; reactions are grouped by the subsystem or pathway that their identifiers have in BiGG, VMH, KEGG or MetaCyc, so a group may be only a fragment of its pathway.

reaction | equation | compartment | EC | gene rule | PMID
Acetate kinase | Acetate + ATP ⇌ Acetyl phosphate + ADP | cytosol | 2.7.2.15 | NZ_CP027002_1_390 | -
Phosphotransacetylase | Acetyl-CoA + Phosphate ⇌ Acetyl phosphate + CoA | cytosol | 2.3.1.8 | NZ_CP027002_1_389 | -
Lactate racemase | L-Lactate ⇌ D-Lactate | cytosol | 5.1.2.1 | - | -
D-lactate dehydrogenase | D-Lactate + NAD+ ⇌ H+ + NADH + Pyruvate | cytosol | 1.1.1.28 | NZ_CP027002_1_3353 | -
Pyruvate formate lyase | CoA + Pyruvate → Acetyl-CoA + Formate | cytosol | 2.3.1.54 | NZ_CP027002_1_3033 or NZ_CP027002_1_3034 or (NZ_CP027002_1_2934 and NZ_CP027002_1_2935) or (NZ_CP027002_1_3033 and NZ_CP027002_1_3034) | -
Acetaldehyde dehydrogenase (acetylating) | Acetaldehyde + CoA + NAD+ ⇌ Acetyl-CoA + H+ + NADH | cytosol | 1.2.1.10 | NZ_CP027002_1_1623 or NZ_CP027002_1_3430 | -
Acetaldehyde dehydrogenase | Acetyl-CoA + 2 H+ + 2 NADH → CoA + Ethanol + 2 NAD+ | cytosol | - | NZ_CP027002_1_1623 | -
Alcohol dehydrogenase (ethanol) | Ethanol + NAD+ ⇌ Acetaldehyde + H+ + NADH | cytosol | 1.1.1.71 | NZ_CP027002_1_1623 or NZ_CP027002_1_1830 or NZ_CP027002_1_2949 | -
Succinyl-CoA:acetate CoA transferase | Acetate + Succinyl-CoA ⇌ Acetyl-CoA + Succinate | cytosol | 2.8.3.18 | - | -
Pyruvate flavodoxin oxidoreductase | CoA + H+ + Pyruvate + Flavodoxin (oxidized) - obsolete → Acetyl-CoA + CO2 + Flavodoxin (reduced) - obsolete | cytosol | 1.2.7.-, 1.2.7.1 | - | -
D-Lactaldehyde NAD+ oxidoreductase (glutathione-formylating) | Reduced glutathione + D-Lactaldehyde + NAD+ ⇌ H+ + (R)-S-Lactoylglutathione + NADH | cytosol | - | - | -
Sodium transport out via ABC system | ATP [cytosol] + H2O [cytosol] + Sodium [cytosol] → ADP [cytosol] + H+ [cytosol] + Phosphate [cytosol] + Sodium [extracellular space] | several | 3.6.3.15, 3.6.3.7 | NZ_CP027002_1_2687 and NZ_CP027002_1_2688 | -
Oxaloacetate decarboxylase | H+ + Oxaloacetate → CO2 + Pyruvate | cytosol | 4.1.1.3 | NZ_CP027002_1_2963 or NZ_CP027002_1_766 or (NZ_CP027002_1_766 and NZ_CP027002_1_767) | -